SRR9205940.asm1 (Gibbons-Lab/2021_microbiome_course_data): Pyrimidine metabolism
Organism: an organism or community that the file does not name
20 reactions and 8 genes.
The model file names no subsystems; reactions are grouped by the subsystem or pathway that their identifiers have in BiGG, VMH, KEGG or MetaCyc, so a group may be only a fragment of its pathway.

- Cytidine + DATP => CMP + DADP + H+ in the cytosol. DATP:cytidine 5'-phosphotransferase (EC 2.7.1.48), encoded by k141_44_16.
- DATP + Uridine => DADP + H+ + UMP in the cytosol. DATP:uridine 5'-phosphotransferase (EC 2.7.1.48), encoded by k141_44_16.
- DCMP + H2O + H+ => DUMP + Ammonium in the cytosol. DCMP deaminase (EC 3.5.4.12), encoded by k141_75_110 or k141_76_31.
- Cytidine + DGTP => CMP + DGDP + H+ in the cytosol. DGTP:cytidine 5'-phosphotransferase (EC 2.7.1.48), encoded by k141_44_16.
- DGTP + Uridine => DGDP + H+ + UMP in the cytosol. DGTP:uridine 5'-phosphotransferase (EC 2.7.1.48), encoded by k141_44_16.
- 5,6-dihydrouracil + H2O => N-Carbamoyl-beta-alanine + H+ in the cytosol. Dihydropyrimidinase (EC 3.5.2.2), encoded by k141_76_45.
- N-Carbamoyl-beta-alanine + H2O + 2 H+ => Beta-Alanine + CO2 + Ammonium in the cytosol. Beta-ureidopropionase (EC 3.5.1.6), encoded by k141_70_22.
- Cytidine + DTTP => CMP + DTDP + H+ in the cytosol. DTTP:cytidine 5'-phosphotransferase (EC 2.7.1.48), encoded by k141_44_16.
- DTTP + Uridine => DTDP + H+ + UMP in the cytosol. DTTP:uridine 5'-phosphotransferase (EC 2.7.1.48), encoded by k141_44_16.
- CTP + Reduced FMN => DCTP + FMN C17H19N4O9P + H2O in the cytosol. RNTR3_2, encoded by k141_88_124.
- Cytidine + DCTP => CMP + DCDP + H+ in the cytosol. DCTP:cytidine 5'-phosphotransferase (EC 2.7.1.48), encoded by k141_44_16.
- DCTP + Uridine => DCDP + H+ + UMP in the cytosol. DCTP:uridine 5'-phosphotransferase (EC 2.7.1.48), encoded by k141_44_16.
- Reduced FMN + UTP => DUTP + FMN C17H19N4O9P + H2O in the cytosol. RNTR4_2, encoded by k141_88_124.
- Cytidine + DUTP <=> CMP + DUDP + H+ in the cytosol. DUTP:cytidine 5'-phosphotransferase (EC 2.7.1.48), encoded by k141_44_16.
- DUTP + Uridine => DUDP + H+ + UMP in the cytosol. DUTP:uridine 5'-phosphotransferase (EC 2.7.1.48), encoded by k141_44_16.
- Cytidine + UTP => CMP + H+ + UDP in the cytosol. UTP:cytidine 5'-phosphotransferase (EC 2.7.1.48), encoded by k141_44_16.
- Uridine + UTP => H+ + UDP + UMP in the cytosol. UTP:uridine 5'-phosphotransferase (EC 2.7.1.48), encoded by k141_44_16.
- Cytidine + ITP => CMP + H+ + IDP in the cytosol. ITP:cytidine 5'-phosphotransferase (EC 2.7.1.48), encoded by k141_44_16 or k141_76_87.
- H+ + IDP + Phosphoenolpyruvate => ITP + Pyruvate in the cytosol. Pyruvate kinase(5) (EC 2.7.1.40), encoded by k141_46_133.
- ITP + Uridine => H+ + IDP + UMP in the cytosol. Uridine kinase (ITP:Uridine) (EC 2.7.1.48), encoded by k141_44_16 or k141_76_87.